One subsystem of GCA_013304445.1 (dienerlab/2026_strain_course), a genome-scale metabolic model of an organism or community that the file does not name: 20 reactions and 4 genes.

reaction | equation | compartment | EC | gene rule | PMID
ATP:2'-deoxy-5-hydroxymethylcytidine-5'-diphosphate phosphotransferase | ATP + 2'-Deoxy-5-hydroxymethylcytidine-5'-diphosphate <=> ADP + 2'-Deoxy-5-hydroxymethylcytidine-5'-triphosphate | cytosol | 2.7.4.6 | JAAITA010000003_1_140 | -
ATP:5-hydroxymethyldeoxycytidylate phosphotransferase | ADP + 2'-Deoxy-5-hydroxymethylcytidine-5'-diphosphate <=> H+ + ATP + 5-Hydroxymethyldeoxycytidylate | cytosol | 2.7.4.12, 2.7.4.13, 2.7.4.9 | - | -
ATP:UDP phosphotransferase | ATP + UDP <=> ADP + UTP | cytosol | 2.7.4.6 | JAAITA010000003_1_140 | -
ATP:UMP phosphotransferase | H+ + ATP + UMP <=> ADP + UDP | cytosol | 2.7.4.22, 2.7.4.14 | JAAITA010000008_1_85 or JAAITA010000018_1_37 | -
ATP:GDP phosphotransferase | ATP + GDP <=> ADP + GTP | cytosol | 2.7.4.6 | JAAITA010000003_1_140 | -
ATP:nucleoside-diphosphate phosphotransferase | ATP + NDP <=> ADP + NTP | cytosol | 2.7.4.6 | JAAITA010000003_1_140 | -
ATP:CMP phosphotransferase | H+ + ATP + CMP => ADP + CDP | cytosol | 2.7.4.22, 2.7.4.14 | JAAITA010000008_1_85 or JAAITA010000018_1_37 | -
ATP:CDP phosphotransferase | ATP + CDP <=> ADP + CTP | cytosol | 2.7.4.6 | JAAITA010000003_1_140 | -
ATP:IDP phosphotransferase | ATP + IDP <=> ADP + ITP | cytosol | 2.7.4.6 | JAAITA010000003_1_140 | -
ATP:dADP phosphotransferase | ATP + dADP <=> ADP + dATP | cytosol | 2.7.4.6 | JAAITA010000003_1_140 | -
ATP:dCMP phosphotransferase | H+ + ATP + dCMP <=> ADP + dCDP | cytosol | 2.7.4.22, 2.7.4.14 | JAAITA010000008_1_85 or JAAITA010000018_1_37 | -
ATP:dCDP phosphotransferase | ATP + dCDP <=> ADP + dCTP | cytosol | 2.7.4.6 | JAAITA010000003_1_140 | -
ATP:(d)GMP phosphotransferase | H+ + ATP + dGMP <=> ADP + dGDP | cytosol | 2.7.4.8 | JAAITA010000021_1_39 | -
ATP:dGDP phosphotransferase | ATP + dGDP <=> ADP + dGTP | cytosol | 2.7.4.6 | JAAITA010000003_1_140 | -
ATP:dTMP phosphotransferase | H+ + ATP + dTMP <=> ADP + dTDP | cytosol | 2.7.4.12, 2.7.4.13, 2.7.4.9 | - | -
ATP:dTDP phosphotransferase | ATP + dTDP <=> ADP + TTP | cytosol | 2.7.4.6 | JAAITA010000003_1_140 | -
ATP:dUMP phosphotransferase | H+ + ATP + dUMP <=> ADP + dUDP | cytosol | 2.7.4.12, 2.7.4.13, 2.7.4.9 | - | -
ATP:dUDP phosphotransferase | ATP + dUDP <=> ADP + dUTP | cytosol | 2.7.4.6 | JAAITA010000003_1_140 | -
ATP:dIDP phosphotransferase | ATP + dIDP <=> ADP + dITP | cytosol | 2.7.4.6 | JAAITA010000003_1_140 | -
ATP:deoxynucleoside-phosphate phosphotransferase | ATP + Deoxynucleoside phosphate <=> ADP + Deoxynucleoside diphosphate | cytosol | 2.7.4.25, 2.7.4.14, 2.7.4.13 | JAAITA010000008_1_85 | -

Genes: JAAITA010000003_1_140, JAAITA010000008_1_85, JAAITA010000018_1_37, JAAITA010000021_1_39

Subsystem: pyrimidine deoxyribonucleotide phosphorylation